Thiamine metabolism in Helicobacter pylori BM012S
Subsystem of 1407463.3 (emmamglass/PATHGENN), a genome-scale metabolic model of Helicobacter pylori BM012S. It holds 10 reactions and 8 genes.
The model file names no subsystems; reactions are grouped by the subsystem or pathway that their identifiers have in BiGG, VMH, KEGG or MetaCyc, so a group may be only a fragment of its pathway.
Identifiers like heb:U063_1149 are KEGG genes, often of other species, which seem to stand in for this genome's matching genes.

reaction | equation | compartment | EC | gene rule | PMID
Hydroxyethylthiazole Kinase | 4-Methyl-5--2-hydroxyethyl-thiazole + ATP <=> 4-Methyl-5--2-phosphoethyl-thiazole + ADP + H+ | cytosol | 2.7.1.50 | heb:U063_1149 | -
Tmp-Ppase | 4-Amino-2-methyl-5-diphosphomethylpyrimidine + H+ + 4-Methyl-5--2-phosphoethyl-thiazole <=> Thiamine phosphate + PPi | cytosol | 2.5.1.3 | heb:U063_1147 | -
Rxnqt-4191.D | H2O + Thiamine phosphate => Phosphate + H+ + Thiamin | cytosol | 3.1.3.-, 3.1.3.100, 3.1.3.2 | psuu:Psuf_007680 | -
Thiamine Pyrophosphokinase | Thiamin + ATP <=> TPP + AMP + H+ | cytosol | 2.7.6.2 | heb:U063_0317 | -
Thiamin Diphosphate Phosphohydrolase | H2O + TPP <=> Phosphate + H+ + Thiamine phosphate | cytosol | 3.6.1.15 | psuu:Psuf_007680 | -
ATP:thiamin-phosphate phosphotransferase | ATP + Thiamine phosphate => ADP + TPP | cytosol | 2.7.4.16 | vpr:Vpar_1042 | -
1-Deoxy-D-Xylulose-5-Phosphate Synthase | Pyruvate + H+ + Glyceraldehyde3-phosphate => CO2 + 1-deoxy-D-xylulose5-phosphate | cytosol | 2.2.1.7 | heb:U063_1300 | -
Thiamin Hydrolase | Toxopyrimidine + 4-Methyl-5--2-hydroxyethyl-thiazole => H2O + Thiamin | cytosol | 3.5.99.2 | heb:U063_0319 | -
Hydroxymethylpyrimidine Kinase (Phosphorylating) | ATP + Toxopyrimidine <=> ADP + H+ + 4-Amino-5-phosphomethyl-2-methylpyrimidine | cytosol | 2.7.1.49 | heb:U063_1148 | -
Hydroxymethylpyrimidine Phosphokinase | 4-Amino-5-phosphomethyl-2-methylpyrimidine + ATP <=> ADP + 4-Amino-2-methyl-5-diphosphomethylpyrimidine | cytosol | 2.7.4.7 | heb:U063_1148 | -

Genes: heb:U063_0317, heb:U063_1149, heb:U063_1147, psuu:Psuf_007680, heb:U063_1300, vpr:Vpar_1042, heb:U063_0319, heb:U063_1148